Lactobacillus rhamnosus strain Lrh28 (Tjmoutinho/Lactobacillus): Thiamine metabolism
Organism: Lacticaseibacillus rhamnosus
7 reactions and 8 genes.
The model file names no subsystems; reactions are grouped by the subsystem or pathway that their identifiers have in BiGG, VMH, KEGG or MetaCyc, so a group may be only a fragment of its pathway.

reaction | equation | compartment | EC | gene rule | PMID
ATP:thiamine diphosphotransferase | ATP + Thiamin <-> AMP + TPP + H+ | cytosol | 2.7.6.2 | 47715_._158_._peg_._1630 | -
ATP:thiamin-phosphate phosphotransferase | ATP + H+ + Thiamine phosphate <-> ADP + TPP | cytosol | 2.7.4.16 | 47715_._158_._peg_._2437 | -
Thiamin hydrolase | H2O + Thiamin -> H+ + Toxopyrimidine + 4-Methyl-5--2-hydroxyethyl-thiazole | cytosol | 3.5.99.2 | 47715_._158_._peg_._268 or 47715_._158_._peg_._2096 | -
ATP:4-amino-5-hydroxymethyl-2-methylpyrimidine 5-phosphotransferase | ATP + Toxopyrimidine <-> ADP + H+ + 4-Amino-5-phosphomethyl-2-methylpyrimidine | cytosol | 2.7.1.49 | 47715_._158_._peg_._131 or 47715_._158_._peg_._272 | -
ATP:4-amino-2-methyl-5-phosphomethylpyrimidine phosphotransferase | ATP + H+ + 4-Amino-5-phosphomethyl-2-methylpyrimidine <-> ADP + 4-Amino-2-methyl-5-diphosphomethylpyrimidine | cytosol | 2.7.4.7 | 47715_._158_._peg_._131 or 47715_._158_._peg_._272 | -
2-methyl-4-amino-5-hydroxymethylpyrimidine-diphosphate:4-methyl-5-(2-phosphoethyl)-thiazole 2-methyl-4-aminopyridine-5-methenyltransferase | 4-Methyl-5--2-phosphoethyl-thiazole + 4-Amino-2-methyl-5-diphosphomethylpyrimidine <-> PPi + Thiamine phosphate | cytosol | 2.5.1.3 | 47715_._158_._peg_._271 | -
ATP:4-methyl-5-(2-hydroxyethyl)-thiazole 2-phosphotransferase | ATP + 4-Methyl-5--2-hydroxyethyl-thiazole <-> ADP + H+ + 4-Methyl-5--2-phosphoethyl-thiazole | cytosol | 2.7.1.50 | 47715_._158_._peg_._270 | -

Genes: 47715_._158_._peg_._271, 47715_._158_._peg_._131, 47715_._158_._peg_._272, 47715_._158_._peg_._1630, 47715_._158_._peg_._268, 47715_._158_._peg_._2096, 47715_._158_._peg_._270, 47715_._158_._peg_._2437